Path2Models BMID000000142280: Glycerophospholipid metabolism
Organism: Chlamydia trachomatis Ia/SotonIa3
12 reactions and 21 genes.
The model assigns no subsystems; reactions are grouped by the KEGG pathway of their KEGG reaction, so a group may be only a fragment of its pathway. Arrows are two-way because the pipeline did not curate directions.

reaction | equation | compartment | EC | gene rule | PMID
MNXR58187_i: CDP-diacylglycerol:L-serine 3-phosphatidyltransferase | H(+) + CMP + 3-sn-phosphatidyl-L-serine ⇌ a CDP-diacylglycerol + L-serine | intracellular | 2.7.8.8 | SOTONIA3_00885 or MetaCyc_GJU4_879_MONOMER | -
MNXR5890_i: CTP:phosphatidate cytidyltransferase | H(+) + diphosphate(3-) + a CDP-diacylglycerol ⇌ H(+) + a 1,2-diacylglycerol-3-phosphate + CTP(3-) | intracellular | 2.7.7.41 | SOTONIA3_00478 or MetaCyc_GJU4_478_MONOMER | -
MNXR7806_i: acyl-CoA:1-acyl-sn-glycerol-3-phosphate 2-O-acyltransferase | a 1,2-diacylglycerol-3-phosphate + CoA ⇌ 1-acyl-sn-glycerol 3-phosphate + acyl-CoA | intracellular | 2.3.1.51 | SOTONIA3_00480 or SOTONIA3_00831 or MetaCyc_GJU4_480_MONOMER or MetaCyc_GJU4_824_MONOMER | -
MNXR6027_i: acyl-CoA:sn-glycerol-3-phosphate 1-O-acyltransferase | CoA + 1-acyl-sn-glycerol 3-phosphate ⇌ acyl-CoA + sn-glycerol 3-phosphate(2-) | intracellular | 2.3.1.15 | SOTONIA3_00864 or SOTONIA3_00868 or MetaCyc_GJU4_858_MONOMER | -
MNXR2438_i: sn-Glycerol-3-phosphate:NAD+ 2-oxidoreductase | H(+) + NADH(2-) + glycerone phosphate ⇌ sn-glycerol 3-phosphate(2-) + NAD(+) | intracellular | 1.1.1.261, 1.1.1.8, 1.1.1.94 | SOTONIA3_00762 | -
MNXR2439_i: sn-Glycerol-3-phosphate:NADP+ 2-oxidoreductase | H(+) + NADPH + glycerone phosphate ⇌ NADP(+) + sn-glycerol 3-phosphate(2-) | intracellular | 1.1.1.261, 1.1.1.94 | SOTONIA3_00762 or MetaCyc_GJU4_755_MONOMER | -
MNXR1099_i: CDP-diacylglycerol:sn-glycerol-3-phosphate 3-phosphatidyltransferase | H(+) + CMP + 3-(3-sn-phosphatidyl)-sn-glycerol 1-phosphate ⇌ a CDP-diacylglycerol + sn-glycerol 3-phosphate(2-) | intracellular | 2.7.8.5 | SOTONIA3_00528 or SOTONIA3_00852 or MetaCyc_GJU4_526_MONOMER or MetaCyc_GJU4_847_MONOMER | -
MNXR56093_i: Phosphatidylglycerophosphate phosphohydrolase | H2O + 3-(3-sn-phosphatidyl)-sn-glycerol 1-phosphate ⇌ sn-glycerol 3-phosphate(2-) + phosphate | intracellular | 3.1.3.27 | - | -
MNXR25497_i: Phosphatidylcholine phosphatidohydrolase | H(+) + a 1,2-diacylglycerol-3-phosphate + choline ⇌ a 1,2-diacyl-sn-glycero-3-phosphocholine + H2O | intracellular | 3.1.4.4 | MetaCyc_GJU4_298_MONOMER | -
MNXR57369_i: L-1-phosphatidylethanolamine:L-serine phosphatidyltransferase | ethanolamine + 3-sn-phosphatidyl-L-serine ⇌ sn-glycero-3-phosphoethanolamine zwitterion + L-serine | intracellular | 2.7.8.29 | SOTONIA3_00746 | -
MNXR56304_i: Phsophatidyl-L-serine carboxy-lyase | H(+) + 3-sn-phosphatidyl-L-serine ⇌ CO(2) + sn-glycero-3-phosphoethanolamine zwitterion | intracellular | 4.1.1.65 | SOTONIA3_00746 or MetaCyc_GJU4_739_MONOMER | -
MNXR59726_i: 2-Acyl-sn-glycero-3-phosphoethanolamine O-acyltransferase | 2-acyl-sn-glycero-3-phosphoethanolamine + acyl-[acyl-carrier protein] ⇌ sn-glycero-3-phosphoethanolamine zwitterion + holo-[acyl-carrier protein] | intracellular | 2.3.1.40 | MetaCyc_GJU4_825_MONOMER | -

Genes: SOTONIA3_00885, MetaCyc_GJU4_879_MONOMER, SOTONIA3_00480, SOTONIA3_00831, MetaCyc_GJU4_480_MONOMER, MetaCyc_GJU4_824_MONOMER, SOTONIA3_00864, SOTONIA3_00868, MetaCyc_GJU4_858_MONOMER, SOTONIA3_00762, MetaCyc_GJU4_755_MONOMER, SOTONIA3_00478, MetaCyc_GJU4_478_MONOMER, SOTONIA3_00746, MetaCyc_GJU4_739_MONOMER, SOTONIA3_00528, SOTONIA3_00852, MetaCyc_GJU4_526_MONOMER, MetaCyc_GJU4_847_MONOMER, MetaCyc_GJU4_298_MONOMER, MetaCyc_GJU4_825_MONOMER